A KEGG organism pathway
Organism: Flavobacterium sp. WV_118_3 (Prokaryotes > Bacteria > Bacteroidota > Flavobacterium)
Projected from a reference pathway through KEGG orthologs, so not all of it need apply to this organism.
Only part of this genome's gene assignments is listed here.

## Reaction sequence 1
Step 1: 5-Phospho-alpha-D-ribose 1-diphosphate <=> 1-(5-Phospho-D-ribosyl)-ATP. 1-(5-Phospho-D-ribosyl)-ATP + Diphosphate <=> ATP + 5-Phospho-alpha-D-ribose 1-diphosphate (R01071, EC 2.4.2.17). Catalysed by ATP phosphoribosyltransferase: hisG (ABFU83_06145).
Step 2: 1-(5-Phospho-D-ribosyl)-ATP => Phosphoribosyl-AMP. 1-(5-Phospho-D-ribosyl)-ATP + H2O <=> Phosphoribosyl-AMP + Diphosphate (R04035, EC 3.6.1.31). Catalysed by phosphoribosyl-AMP cyclohydrolase / phosphoribosyl-ATP pyrophosphohydrolase: hisIE (ABFU83_06180).
Step 3: Phosphoribosyl-AMP => 5-(5-Phospho-D-ribosylaminoformimino)-1-(5-phosphoribosyl)-imidazole-4-carboxamide. Phosphoribosyl-AMP + H2O <=> 5-(5-Phospho-D-ribosylaminoformimino)-1-(5-phosphoribosyl)-imidazole-4-carboxamide (R04037, EC 3.5.4.19). Catalysed by phosphoribosyl-AMP cyclohydrolase / phosphoribosyl-ATP pyrophosphohydrolase: hisIE.
Step 4: 5-(5-Phospho-D-ribosylaminoformimino)-1-(5-phosphoribosyl)-imidazole-4-carboxamide <=> N-(5'-Phospho-D-1'-ribulosylformimino)-5-amino-1-(5''-phospho-D-ribosyl)-4-imidazolecarboxamide (R04640, EC 5.3.1.16). Catalysed by phosphoribosylformimino-5-aminoimidazole carboxamide ribotide isomerase: hisA (ABFU83_06170).
Step 5: N-(5'-Phospho-D-1'-ribulosylformimino)-5-amino-1-(5''-phospho-D-ribosyl)-4-imidazolecarboxamide => D-erythro-1-(Imidazol-4-yl)glycerol 3-phosphate. N-(5'-Phospho-D-1'-ribulosylformimino)-5-amino-1-(5''-phospho-D-ribosyl)-4-imidazolecarboxamide + L-Glutamine <=> D-erythro-1-(Imidazol-4-yl)glycerol 3-phosphate + 1-(5'-Phosphoribosyl)-5-amino-4-imidazolecarboxamide + L-Glutamate (R04558, EC 4.3.2.10). Catalysed by imidazole glycerol-phosphate synthase subunit HisF: hisF (ABFU83_06175); imidazole glycerol-phosphate synthase subunit HisH: hisH (ABFU83_06165).
Step 6: D-erythro-1-(Imidazol-4-yl)glycerol 3-phosphate => 3-(Imidazol-4-yl)-2-oxopropyl phosphate. D-erythro-1-(Imidazol-4-yl)glycerol 3-phosphate <=> 3-(Imidazol-4-yl)-2-oxopropyl phosphate + H2O (R03457, EC 4.2.1.19). Catalysed by imidazoleglycerol-phosphate dehydratase / histidinol-phosphatase: hisB (ABFU83_06160).
Step 7: 3-(Imidazol-4-yl)-2-oxopropyl phosphate <=> L-Histidinol phosphate. L-Histidinol phosphate + 2-Oxoglutarate <=> 3-(Imidazol-4-yl)-2-oxopropyl phosphate + L-Glutamate (R03243, EC 2.6.1.9). Catalysed by histidinol-phosphate aminotransferase: hisC (ABFU83_06155).
Step 8: L-Histidinol phosphate => L-Histidinol. L-Histidinol phosphate + H2O <=> L-Histidinol + Orthophosphate (R03013, EC 3.1.3.15). Catalysed by imidazoleglycerol-phosphate dehydratase / histidinol-phosphatase: hisB.
Step 9: L-Histidinol => L-Histidinal. L-Histidinol + NAD+ <=> L-Histidinal + NADH + H+ (R03012, EC 1.1.1.23). Catalysed by histidinol dehydrogenase: hisD (ABFU83_06150).
Step 10: L-Histidinal => L-Histidine. L-Histidinal + H2O + NAD+ <=> L-Histidine + NADH + H+ (R01163, EC 1.1.1.23). Catalysed by histidinol dehydrogenase: hisD.

## Further reactions
  L-Histidine => Urocanate. L-Histidine <=> Urocanate + Ammonia (R01168, EC 4.3.1.3). Catalysed by histidine ammonia-lyase: hutH (ABFU83_05445).
  4-Imidazolone-5-propanoate => N-Formimino-L-glutamate. 4-Imidazolone-5-propanoate + H2O <=> N-Formimino-L-glutamate (R02288, EC 3.5.2.7). Catalysed by imidazolonepropionase: hutI (ABFU83_03875).

This pathway is Histidine metabolism - Flavobacterium sp. WV_118_3.
KEGG pathway flr00340
Class: Metabolism > Amino acid metabolism

## Modules complete in this genome
  Histidine biosynthesis, PRPP => histidine (M00026)
  Histidine degradation, histidine => N-formiminoglutamate => glutamate (M00045)
